Cardiolipin Biosynthesis CL(10:0/a-13:0/i-16:0/i-24:0) (SMP0179518, PW181210)

Organism: Homo sapiens
Category: Metabolic

Description
Cardiolipin (CL) is an important component of the inner mitochondrial membrane where it constitutes about 20% of the total lipid composition. It is essential for the optimal function of numerous enzymes that are involved in mitochondrial energy metabolism (Wikipedia). Cardiolipin biosynthesis occurs mainly in the mitochondria, but there also exists an alternative synthesis route for CDP-diacylglycerol that takes place in the endoplasmic reticulum. This second route may supplement this pathway. All membrane-localized enzymes are coloured dark green in the image. First, dihydroxyacetone phosphate (or glycerone phosphate) from glycolysis is used by the cytosolic enzyme glycerol-3-phosphate dehydrogenase [NAD(+)] to synthesize sn-glycerol 3-phosphate. Second, the mitochondrial outer membrane enzyme glycerol-3-phosphate acyltransferase esterifies an acyl-group to the sn-1 position of sn-glycerol 3-phosphate to form 1-acyl-sn-glycerol 3-phosphate (lysophosphatidic acid or LPA). Third, the enzyme 1-acyl-sn-glycerol-3-phosphate acyltransferase converts LPA into phosphatidic acid (PA or 1,2-diacyl-sn-glycerol 3-phosphate) by esterifying an acyl-group to the sn-2 position of the glycerol backbone. PA is then transferred to the inner mitochondrial membrane to continue cardiolipin synthesis. Fourth, magnesium-dependent phosphatidate cytidylyltransferase catalyzes the conversion of PA into CDP-diacylglycerol. Fifth, CDP-diacylglycerol--glycerol-3-phosphate 3-phosphatidyltransferase synthesizes phosphatidylglycerophosphate (PGP). Sixth, phosphatidylglycerophosphatase and protein-tyrosine phosphatase dephosphorylates PGP to form phosphatidylglycerol (PG). Last, cardiolipin synthase catalyzes the synthesis of cardiolipin by transferring a phosphatidyl group from a second CDP-diacylglycerol to PG. It requires a divalent metal cation cofactor.

Proteins
Glycerol-3-phosphate dehydrogenase [NAD(+)], cytoplasmic (GPD1, P21695); 1-Acyl-sn-glycerol-3-phosphate acyltransferase epsilon (AGPAT5, Q9NUQ2); Phosphatidate cytidylyltransferase 2 (CDS2, O95674); CDP-diacylglycerol--glycerol-3-phosphate 3-phosphatidyltransferase, mitochondrial (PGS1, Q32NB8); Phosphatidylglycerophosphatase and protein-tyrosine phosphatase 1 (PTPMT1, Q8WUK0); Cardiolipin synthase (CRLS1, Q9UJA2); Glycerol-3-phosphate acyltransferase

Genes in the diagram
GPAM

Metabolites
Anteisotridecanoyl-CoA; CDP-DG(i-16:0/i-24:0); Coenzyme A; Cytidine monophosphate; Cytidine triphosphate; Decanoyl-CoA; Dihydroxyacetone phosphate; Glycerol 3-phosphate; Hydrogen Ion; LysoPA(10:0/0:0); NAD; NADH; PA(10:0/a-13:0); PG(16:0/16:0); Phosphate; Pyrophosphate; Water

Reactions among these elements
1. Dihydroxyacetone phosphate + NADH => Glycerol 3-phosphate + NAD; catalysed by Glycerol-3-phosphate dehydrogenase [NAD(+)], cytoplasmic (GPD1)
2. Decanoyl-CoA + Glycerol 3-phosphate => Coenzyme A + LysoPA(10:0/0:0); catalysed by Glycerol-3-phosphate acyltransferase (GPAM), glycerol-3-phosphate acyltransferase
3. LysoPA(10:0/0:0) + Anteisotridecanoyl-CoA => Coenzyme A + PA(10:0/a-13:0); catalysed by 1-Acyl-sn-glycerol-3-phosphate acyltransferase epsilon

References
PMID 16678169, PMID 21173190, PMID 22409430, PMID 18238778, PMID 24549054, PMID 7772607, PMID 14702039, PMID 17974005